Carbon metabolism - Salinirubellus salinus
KEGG pathway ssai01200
Organism: Salinirubellus salinus (Prokaryotes > Archaea > Methanobacteriota > Salinirubellus)
Genes are placed on KEGG's reference pathway by orthology. The organism may not use every step.
Class: Pathway map

Carbon metabolism is the most basic aspect of life. This map presents an overall view of central carbon metabolism, where the number of carbons is shown for each compound denoted by a circle, excluding a cofactor (CoA, CoM, THF, or THMPT) that is replaced by an asterisk. The map contains carbon utilization pathways of glycolysis (map00010), pentose phosphate pathway (map00030), and citrate cycle (map00020), and six known carbon fixation pathways (map00710 and map00720) as well as some pathways of methane metabolism (map00680). The six carbon fixation pathways are: (1) reductive pentose phosphate cycle (Calvin cycle) in plants and cyanobacteria that perform oxygenic photosynthesis, (2) reductive citrate cycle in photosynthetic green sulfur bacteria and some chemolithoautotrophs, (3) 3-hydroxypropionate bi-cycle in photosynthetic green nonsulfur bacteria, two variants of 4-hydroxybutyrate pathways in Crenarchaeota called (4) hydroxypropionate-hydroxybutyrate cycle and (5) dicarboxylate-hydroxybutyrate cycle, and (6) reductive acetyl-CoA pathway in methanogenic bacteria.

Citrate cycle (TCA cycle, Krebs cycle) (module M00009, complete in this genome):
Step 1: Acetyl-CoA + Oxaloacetate <=> Citrate. Citrate + CoA <=> Acetyl-CoA + H2O + Oxaloacetate (R00351, EC 2.3.3.1, 2.3.3.5). Catalysed by citrate synthase: N0B31_05395; 2-methylcitrate synthase: N0B31_18770.
Step 2: Citrate => Isocitrate. Citrate <=> cis-Aconitate + H2O (R01325, EC 4.2.1.3). Catalysed by aconitate hydratase: acnA (N0B31_13195), N0B31_17450. Then: Isocitrate <=> cis-Aconitate + H2O (R01900, EC 4.2.1.3). Catalysed by aconitate hydratase: acnA, N0B31_17450. Alternatively: Citrate <=> Isocitrate (R01324, EC 4.2.1.3). Catalysed by aconitate hydratase: acnA, N0B31_17450.
Step 3: Isocitrate => 2-Oxoglutarate. Isocitrate + NADP+ <=> Oxalosuccinate + NADPH + H+ (R01899, EC 1.1.1.42). Catalysed by isocitrate dehydrogenase: icd (N0B31_05030). Then: Oxalosuccinate <=> 2-Oxoglutarate + CO2 (R00268, EC 1.1.1.42). Catalysed by isocitrate dehydrogenase: icd. Alternatively: Isocitrate + NADP+ <=> 2-Oxoglutarate + CO2 + NADPH + H+ (R00267, EC 1.1.1.42). Catalysed by isocitrate dehydrogenase: icd.
Step 4: 2-Oxoglutarate + Enzyme N6-(lipoyl)lysine => [Dihydrolipoyllysine-residue succinyltransferase] S-succinyldihydrolipoyllysine. Reaction R00621 then R03316 or R01700. No gene is listed for this step.
Step 5: [Dihydrolipoyllysine-residue succinyltransferase] S-succinyldihydrolipoyllysine => Succinyl-CoA + Enzyme N6-(dihydrolipoyl)lysine. Reaction R02570. No gene is listed for this step.
Step 6: Enzyme N6-(dihydrolipoyl)lysine => Enzyme N6-(lipoyl)lysine. Enzyme N6-(dihydrolipoyl)lysine + NAD+ <=> Enzyme N6-(lipoyl)lysine + NADH + H+ (R07618, EC 1.8.1.4). Catalysed by dihydrolipoyl dehydrogenase: lpdA (N0B31_15595).
Alternative to steps 4-5: 2-Oxoglutarate <=> Succinyl-CoA. 2 Reduced ferredoxin + Succinyl-CoA + CO2 + 2 H+ <=> 2 Oxidized ferredoxin + 2-Oxoglutarate + CoA (R01197, EC 1.2.7.11, 1.2.7.3). Catalysed by 2-oxoglutarate/2-oxoacid ferredoxin oxidoreductase subunit alpha: N0B31_06615; 2-oxoglutarate/2-oxoacid ferredoxin oxidoreductase subunit beta: N0B31_06610.
Step 7: Succinyl-CoA <=> Succinate. ATP + Succinate + CoA <=> ADP + Orthophosphate + Succinyl-CoA (R00405, EC 6.2.1.5). Catalysed by succinyl-CoA synthetase alpha subunit: sucD (N0B31_07395); succinyl-CoA synthetase beta subunit: sucC (N0B31_07390). Alternatively: Succinyl-CoA + Acetate <=> Acetyl-CoA + Succinate (R10343, EC 2.8.3.18). Catalysed by succinyl-CoA:acetate CoA-transferase: N0B31_11005, N0B31_20440.
Step 8: Succinate <=> Fumarate. Quinone + Succinate <=> Hydroquinone + Fumarate (R02164, EC 1.3.5.1). Catalysed by succinate dehydrogenase flavoprotein subunit: N0B31_07305, N0B31_09710; succinate dehydrogenase iron-sulfur subunit: N0B31_07310; succinate dehydrogenase cytochrome b subunit: sdhC (N0B31_07320); succinate dehydrogenase membrane anchor subunit: N0B31_07315.
Step 9: Fumarate <=> (S)-Malate. (S)-Malate <=> Fumarate + H2O (R01082, EC 4.2.1.2). Catalysed by fumarate hydratase, class II: N0B31_03405.
Step 10: (S)-Malate <=> Oxaloacetate. (S)-Malate + NAD+ <=> Oxaloacetate + NADH + H+ (R00342, EC 1.1.1.37). Catalysed by malate dehydrogenase: mdh (N0B31_15645).

Glycolysis, core module involving three-carbon compounds (module M00002, complete in this genome):
Step 1: Glycerone phosphate <=> D-Glyceraldehyde 3-phosphate. D-Glyceraldehyde 3-phosphate <=> Glycerone phosphate (R01015, EC 5.3.1.1). Catalysed by triosephosphate isomerase (TIM): tpiA (N0B31_05485).
Step 2: D-Glyceraldehyde 3-phosphate <=> 3-Phospho-D-glyceroyl phosphate. D-Glyceraldehyde 3-phosphate + Orthophosphate + NAD+ <=> 3-Phospho-D-glyceroyl phosphate + NADH + H+ (R01061, EC 1.2.1.59). Catalysed by glyceraldehyde-3-phosphate dehydrogenase (NAD(P)+) (phosphorylating): N0B31_18960. Alternatively: D-Glyceraldehyde 3-phosphate + Orthophosphate + NADP+ <=> 3-Phospho-D-glyceroyl phosphate + NADPH + H+ (R01063, EC 1.2.1.59). Catalysed by glyceraldehyde-3-phosphate dehydrogenase (NAD(P)+) (phosphorylating): N0B31_18960.
Step 3: 3-Phospho-D-glyceroyl phosphate <=> 3-Phospho-D-glycerate. ATP + 3-Phospho-D-glycerate <=> ADP + 3-Phospho-D-glyceroyl phosphate (R01512, EC 2.7.2.3). Catalysed by phosphoglycerate kinase: N0B31_07210.
Step 4: 3-Phospho-D-glycerate <=> 2-Phospho-D-glycerate. 2-Phospho-D-glycerate <=> 3-Phospho-D-glycerate (R01518, EC 5.4.2.12). Catalysed by 2,3-bisphosphoglycerate-independent phosphoglycerate mutase: gpmI (N0B31_03910).
Step 5: 2-Phospho-D-glycerate <=> Phosphoenolpyruvate. 2-Phospho-D-glycerate <=> Phosphoenolpyruvate + H2O (R00658, EC 4.2.1.11). Catalysed by enolase 1/2/3: eno (N0B31_06115).
Step 6: Phosphoenolpyruvate => Pyruvate. ATP + Pyruvate <=> ADP + Phosphoenolpyruvate (R00200, EC 2.7.1.40). Catalysed by pyruvate kinase: pyk (N0B31_03415).

Glyoxylate cycle (module M00012, complete in this genome):
Step 1: Acetyl-CoA + Oxaloacetate <=> Citrate. Reaction R00351 (N0B31_05395, N0B31_18770), as in step 1 of module M00009.
Step 2: Citrate => cis-Aconitate. Reaction R01325 (acnA, N0B31_17450), as in step 2 of module M00009.
Step 3: cis-Aconitate => Isocitrate. Reaction R01900 (acnA, N0B31_17450), as in step 2 of module M00009.
Step 4: Isocitrate => Glyoxylate. Isocitrate <=> Succinate + Glyoxylate (R00479, EC 4.1.3.1). Catalysed by isocitrate/methylisocitrate lyase: aceA (N0B31_10630).
Step 5: Acetyl-CoA + Glyoxylate => (S)-Malate. L-Malyl-CoA <=> Acetyl-CoA + Glyoxylate (R00473, EC 4.1.3.24). Catalysed by bifunctional (S)-malyl-CoA lyase/thioesterase: N0B31_16615. Then: L-Malyl-CoA + H2O <=> (S)-Malate + CoA (R10612, EC 3.1.2.30). Catalysed by bifunctional (S)-malyl-CoA lyase/thioesterase: N0B31_16615.
Step 6: (S)-Malate <=> Oxaloacetate. Reaction R00342 (mdh), as in step 10 of module M00009.

Glycine cleavage system (module M00621, complete in this genome):
Step 1: Glycine + Lipoylprotein <=> [Protein]-S8-aminomethyldihydrolipoyllysine + CO2 (R03425, EC 1.4.4.2). Catalysed by glycine cleavage system P protein (glycine dehydrogenase) subunit 1: gcvPA (N0B31_09085); glycine cleavage system P protein (glycine dehydrogenase) subunit 2: gcvPB (N0B31_09080).
Step 2: [Protein]-S8-aminomethyldihydrolipoyllysine + Tetrahydrofolate <=> Dihydrolipoylprotein + 5,10-Methylenetetrahydrofolate + Ammonia (R04125, EC 2.1.2.10). Catalysed by glycine cleavage system T protein (aminomethyltransferase): gcvT (N0B31_09100), N0B31_16335.
Step 3: Dihydrolipoylprotein => Lipoylprotein. Dihydrolipoylprotein + NAD+ <=> Lipoylprotein + NADH + H+ (R03815, EC 1.8.1.4). Catalysed by dihydrolipoyl dehydrogenase: lpdA.
Step 4: From the substrate of step 2: Glycine + Tetrahydrofolate => Ammonia + 5,10-Methylenetetrahydrofolate. Glycine + Tetrahydrofolate + NAD+ <=> 5,10-Methylenetetrahydrofolate + Ammonia + CO2 + NADH + H+ (R01221, EC 1.4.1.27). Catalysed by glycine cleavage system P protein (glycine dehydrogenase) subunit 1: gcvPA; glycine cleavage system P protein (glycine dehydrogenase) subunit 2: gcvPB; dihydrolipoyl dehydrogenase: lpdA; glycine cleavage system T protein (aminomethyltransferase): gcvT, N0B31_16335; glycine cleavage system H protein: gcvH (N0B31_09095).

Propanoyl-CoA metabolism, propanoyl-CoA => succinyl-CoA (module M00741, complete in this genome):
Step 1: Propanoyl-CoA => (S)-Methylmalonyl-CoA. ATP + Propanoyl-CoA + HCO3- <=> ADP + Orthophosphate + (S)-Methylmalonyl-CoA (R01859, EC 6.4.1.3). Catalysed by acetyl-CoA/propionyl-CoA/long-chain acyl-CoA carboxylase, biotin carboxylase, biotin carboxyl carrier protein: N0B31_07360; acetyl-CoA/propionyl-CoA carboxylase carboxyl transferase subunit: N0B31_05285, N0B31_07370; acetyl-CoA/propionyl-CoA carboxylase, PccX subunit: N0B31_05290, N0B31_07365.
Step 2: (S)-Methylmalonyl-CoA => (R)-Methylmalonyl-CoA. (R)-Methylmalonyl-CoA <=> (S)-Methylmalonyl-CoA (R02765, EC 5.1.99.1). Catalysed by methylmalonyl-CoA/ethylmalonyl-CoA epimerase: mce (N0B31_04390).
Step 3: (R)-Methylmalonyl-CoA <=> Succinyl-CoA (R00833, EC 5.4.99.2). Catalysed by methylmalonyl-CoA mutase, N-terminal domain: N0B31_03230, N0B31_04385; methylmalonyl-CoA mutase, C-terminal domain: N0B31_01865.

Cysteine biosynthesis, serine => cysteine (module M00021, complete in this genome):
Step 1: L-Serine => O-Acetyl-L-serine. L-Serine + Acetyl-CoA <=> O-Acetyl-L-serine + CoA (R00586, EC 2.3.1.30). Catalysed by serine O-acetyltransferase: cysE (N0B31_07355).
Step 2: O-Acetyl-L-serine + Hydrogen sulfide => L-Cysteine. O-Acetyl-L-serine + Hydrogen sulfide <=> L-Cysteine + Acetate (R00897, EC 2.5.1.47). Catalysed by cysteine synthase: N0B31_07010.

Dicarboxylate-hydroxybutyrate cycle (module M00374, partly present):
Step 1: Acetyl-CoA <=> Pyruvate. 2 Reduced ferredoxin + Acetyl-CoA + CO2 + 2 H+ <=> 2 Oxidized ferredoxin + Pyruvate + CoA (R01196, EC 1.2.7.1, 1.2.7.11). Catalysed by pyruvate ferredoxin oxidoreductase alpha subunit: N0B31_10125, N0B31_14795; pyruvate ferredoxin oxidoreductase beta subunit: N0B31_10130, N0B31_14800; 2-oxoglutarate/2-oxoacid ferredoxin oxidoreductase subunit alpha: N0B31_06615; 2-oxoglutarate/2-oxoacid ferredoxin oxidoreductase subunit beta: N0B31_06610.
Step 2: Pyruvate => Phosphoenolpyruvate. ATP + Pyruvate + H2O <=> AMP + Phosphoenolpyruvate + Orthophosphate (R00199, EC 2.7.9.2). Catalysed by pyruvate, water dikinase: ppsA (N0B31_01270).
Step 3: Phosphoenolpyruvate => Oxaloacetate. Orthophosphate + Oxaloacetate <=> H2O + Phosphoenolpyruvate + CO2 (R00345, EC 4.1.1.31). Catalysed by phosphoenolpyruvate carboxylase: ppcA (N0B31_14140).
Step 4: Oxaloacetate <=> (S)-Malate. Reaction R00342 (mdh), as in step 10 of module M00009.
Step 5: (S)-Malate <=> Fumarate. Reaction R01082 (N0B31_03405), as in step 9 of module M00009.
Step 6: Fumarate <=> Succinate. Reaction R02164 (N0B31_07305, N0B31_09710, N0B31_07310, sdhC, N0B31_07315), as in step 8 of module M00009.
Step 7: Succinate <=> Succinyl-CoA. Reaction R00405 (sucD, sucC), as in step 7 of module M00009.
Step 8: Succinyl-CoA => Succinate semialdehyde. Reaction R09280. No gene is listed for this step.
Step 9: Succinate semialdehyde <=> 4-Hydroxybutanoic acid. Reaction R09281. No gene is listed for this step.
Step 10: 4-Hydroxybutanoic acid => 4-Hydroxybutyryl-CoA. Reaction R09279. No gene is listed for this step.
Step 11: 4-Hydroxybutyryl-CoA <=> Crotonoyl-CoA. Reaction R10782. No gene is listed for this step.
Step 12: Crotonoyl-CoA <=> (S)-3-Hydroxybutanoyl-CoA. (S)-3-Hydroxybutanoyl-CoA <=> Crotonoyl-CoA + H2O (R03026, EC 4.2.1.150, 4.2.1.17). Catalysed by short-chain-enoyl-CoA hydratase: N0B31_03090; enoyl-CoA hydratase / 3-hydroxyacyl-CoA dehydrogenase: N0B31_03355, N0B31_08250, N0B31_10985.
Step 13: (S)-3-Hydroxybutanoyl-CoA <=> Acetoacetyl-CoA. (S)-3-Hydroxybutanoyl-CoA + NAD+ <=> Acetoacetyl-CoA + NADH + H+ (R01975, EC 1.1.1.35). Catalysed by enoyl-CoA hydratase / 3-hydroxyacyl-CoA dehydrogenase: N0B31_03355, N0B31_08250, N0B31_10985.
Step 14: Acetoacetyl-CoA <=> Acetyl-CoA. 2 Acetyl-CoA <=> CoA + Acetoacetyl-CoA (R00238, EC 2.3.1.9). Catalysed by acetyl-CoA C-acetyltransferase: N0B31_00985, N0B31_01015, N0B31_05295, N0B31_07740, N0B31_14370, N0B31_14775, N0B31_19365, N0B31_20425.

Glycolysis (Embden-Meyerhof pathway), glucose => pyruvate (module M00001, partly present):
Step 1: alpha-D-Glucose => alpha-D-Glucose 6-phosphate. ATP + alpha-D-Glucose <=> ADP + alpha-D-Glucose 6-phosphate (R01786, EC 2.7.1.2). Catalysed by glucokinase: N0B31_03410.
Step 2: alpha-D-Glucose 6-phosphate <=> D-Fructose 6-phosphate (R13199, EC 5.3.1.9). Catalysed by glucose-6-phosphate isomerase: N0B31_12475.
Step 3: D-Fructose 6-phosphate => D-Fructose 1,6-bisphosphate. Reaction R00756 or R05805. No gene is listed for this step.
Step 4: D-Fructose 1,6-bisphosphate <=> Glycerone phosphate + D-Glyceraldehyde 3-phosphate (R01068, EC 4.1.2.13). Catalysed by fructose-bisphosphate aldolase, class I: N0B31_03645; fructose-bisphosphate aldolase / 2-amino-3,7-dideoxy-D-threo-hept-6-ulosonate synthase: N0B31_02060.
Step 5: Glycerone phosphate <=> D-Glyceraldehyde 3-phosphate. Reaction R01015 (tpiA), as in step 1 of module M00002.
Step 6: D-Glyceraldehyde 3-phosphate <=> 3-Phospho-D-glyceroyl phosphate. Reaction R01061 (N0B31_18960), as in step 2 of module M00002. Alternatively: Reaction R01063 (N0B31_18960), as in step 2 of module M00002.
Step 7: 3-Phospho-D-glyceroyl phosphate <=> 3-Phospho-D-glycerate. Reaction R01512 (N0B31_07210), as in step 3 of module M00002.
Step 8: 3-Phospho-D-glycerate <=> 2-Phospho-D-glycerate. Reaction R01518 (gpmI), as in step 4 of module M00002.
Step 9: 2-Phospho-D-glycerate <=> Phosphoenolpyruvate. Reaction R00658 (eno), as in step 5 of module M00002.
Step 10: Phosphoenolpyruvate => Pyruvate. Reaction R00200 (pyk), as in step 6 of module M00002.

Reductive pentose phosphate cycle (Calvin cycle) (module M00165, partly present):
Step 1: CO2 + D-Ribulose 1,5-bisphosphate => 3-Phospho-D-glycerate. D-Ribulose 1,5-bisphosphate + CO2 + H2O <=> 2 3-Phospho-D-glycerate (R00024, EC 4.1.1.39). Catalysed by ribulose-bisphosphate carboxylase large chain: rbcL (N0B31_06385).
Step 2: 3-Phospho-D-glycerate <=> 3-Phospho-D-glyceroyl phosphate. Reaction R01512 (N0B31_07210), as in step 3 of module M00002.
Step 3: 3-Phospho-D-glyceroyl phosphate <=> D-Glyceraldehyde 3-phosphate. Reaction R01061 (N0B31_18960), as in step 2 of module M00002. Alternatively: Reaction R01063 (N0B31_18960), as in step 2 of module M00002.
Step 4: D-Glyceraldehyde 3-phosphate <=> Glycerone phosphate. Reaction R01015 (tpiA), as in step 1 of module M00002.
Step 5: D-Glyceraldehyde 3-phosphate + Glycerone phosphate <=> D-Fructose 1,6-bisphosphate. Reaction R01068 (N0B31_03645, N0B31_02060), as in step 4 of module M00001.
Step 6: D-Fructose 1,6-bisphosphate => D-Fructose 6-phosphate. D-Fructose 1,6-bisphosphate + H2O <=> D-Fructose 6-phosphate + Orthophosphate (R00762, EC 3.1.3.11). Catalysed by fructose-1,6-bisphosphatase I: N0B31_03650.
Step 7: D-Fructose 6-phosphate + D-Glyceraldehyde 3-phosphate <=> D-Erythrose 4-phosphate + D-Xylulose 5-phosphate. Reaction R01067. No gene is listed for this step.
Step 8: D-Erythrose 4-phosphate + Glycerone phosphate => Sedoheptulose 1,7-bisphosphate. Sedoheptulose 1,7-bisphosphate <=> Glycerone phosphate + D-Erythrose 4-phosphate (R01829, EC 4.1.2.13). Catalysed by fructose-bisphosphate aldolase, class I: N0B31_03645.
Step 9: From the product of step 7: D-Erythrose 4-phosphate + D-Fructose 6-phosphate <=> Sedoheptulose 7-phosphate + D-Glyceraldehyde 3-phosphate. Reaction R08575. No gene is listed for this step.
Step 10: From the product of step 8: Sedoheptulose 1,7-bisphosphate => Sedoheptulose 7-phosphate. Reaction R01845. No gene is listed for this step.
Step 11: Sedoheptulose 7-phosphate + D-Glyceraldehyde 3-phosphate <=> D-Ribose 5-phosphate + D-Xylulose 5-phosphate. Reaction R01641. No gene is listed for this step.
Step 12: D-Ribose 5-phosphate <=> D-Ribulose 5-phosphate (R01056, EC 5.3.1.6). Catalysed by ribose 5-phosphate isomerase A: rpiA (N0B31_13870).
Step 13: From the product of step 11: D-Xylulose 5-phosphate <=> D-Ribulose 5-phosphate. Reaction R01529. No gene is listed for this step.
Step 14: D-Ribulose 5-phosphate => D-Ribulose 1,5-bisphosphate. Reaction R01523. No gene is listed for this step.

Formaldehyde assimilation, serine pathway (module M00346, partly present):
Step 1: Glycine => L-Serine. 5,10-Methylenetetrahydrofolate + Glycine + H2O <=> Tetrahydrofolate + L-Serine (R00945, EC 2.1.2.1). Catalysed by glycine hydroxymethyltransferase: N0B31_07480.
Step 2: L-Serine => Hydroxypyruvate. Reaction R00588. No gene is listed for this step.
Step 3: Hydroxypyruvate => D-Glycerate. Reaction R01388. No gene is listed for this step.
Step 4: D-Glycerate => 2-Phospho-D-glycerate. D-Glycerate + ATP <=> 2-Phospho-D-glycerate + ADP (R08572, EC 2.7.1.165). Catalysed by glycerate 2-kinase: N0B31_00650.
Step 5: 2-Phospho-D-glycerate <=> Phosphoenolpyruvate. Reaction R00658 (eno), as in step 5 of module M00002.
Step 6: Phosphoenolpyruvate => Oxaloacetate. Reaction R00345 (ppcA), as in step 3 of module M00374.
Step 7: Oxaloacetate <=> (S)-Malate. Reaction R00342 (mdh), as in step 10 of module M00009.
Step 8: (S)-Malate => L-Malyl-CoA. Reaction R01256. No gene is listed for this step.
Step 9: L-Malyl-CoA <=> Glyoxylate. Reaction R00473 (N0B31_16615), as in step 5 of module M00012.
Step 10: Glyoxylate => Glycine. Reaction R00588. No gene is listed for this step.

Pentose phosphate pathway, oxidative phase, glucose-6P => ribulose-5P (module M00006, partly present):
Step 1: beta-D-Glucose 6-phosphate => D-Glucono-1,5-lactone 6-phosphate. beta-D-Glucose 6-phosphate + NAD+ <=> D-Glucono-1,5-lactone 6-phosphate + NADH + H+ (R10907, EC 1.1.1.388). Catalysed by NAD+ dependent glucose-6-phosphate dehydrogenase: N0B31_17210.
Step 2: D-Glucono-1,5-lactone 6-phosphate => 6-Phospho-D-gluconate. Reaction R02035. No gene is listed for this step.
Step 3: 6-Phospho-D-gluconate => D-Ribulose 5-phosphate. 6-Phospho-D-gluconate + NADP+ <=> D-Ribulose 5-phosphate + CO2 + NADPH + H+ (R01528, EC 1.1.1.44). Catalysed by 6-phosphogluconate dehydrogenase: gnd (N0B31_16415). Alternatively: 6-Phospho-D-gluconate + NAD+ <=> D-Ribulose 5-phosphate + CO2 + NADH + H+ (R10221, EC 1.1.1.343). Catalysed by 6-phosphogluconate dehydrogenase: gnd.

Serine biosynthesis, glycerate-3P => serine (module M00020, partly present):
Step 1: 3-Phospho-D-glycerate => 3-Phosphonooxypyruvate. 3-Phospho-D-glycerate + NAD+ <=> 3-Phosphonooxypyruvate + NADH + H+ (R01513, EC 1.1.1.95). Catalysed by D-3-phosphoglycerate dehydrogenase / 2-oxoglutarate reductase: serA (N0B31_13300).
Step 2: 3-Phosphonooxypyruvate => O-Phospho-L-serine. Reaction R04173. No gene is listed for this step.
Step 3: O-Phospho-L-serine => L-Serine. O-Phospho-L-serine + H2O <=> L-Serine + Orthophosphate (R00582, EC 3.1.3.3). Catalysed by phosphoserine phosphatase: serB (N0B31_18555).

Further reactions:
Acetyl-CoA => Malonyl-CoA. ATP + Acetyl-CoA + HCO3- <=> ADP + Orthophosphate + Malonyl-CoA (R00742, EC 6.4.1.2). Catalysed by acetyl-CoA/propionyl-CoA/long-chain acyl-CoA carboxylase, biotin carboxylase, biotin carboxyl carrier protein: N0B31_07360; acetyl-CoA/propionyl-CoA carboxylase carboxyl transferase subunit: N0B31_05285, N0B31_07370; acetyl-CoA/propionyl-CoA carboxylase, PccX subunit: N0B31_05290, N0B31_07365.
(2S)-Ethylmalonyl-CoA <=> (2R)-Ethylmalonyl-CoA (R09979, EC 5.1.99.1). Catalysed by methylmalonyl-CoA/ethylmalonyl-CoA epimerase: mce.
D-Ribulose 1,5-bisphosphate => 2-Phosphoglycolate + 3-Phospho-D-glycerate. D-Ribulose 1,5-bisphosphate + Oxygen <=> 3-Phospho-D-glycerate + 2-Phosphoglycolate (R03140, EC 4.1.1.39). Catalysed by ribulose-bisphosphate carboxylase large chain: rbcL.
5-Formyl-5,6,7,8-tetrahydromethanopterin <=> 5,10-Methenyltetrahydromethanopterin. 5,10-Methenyltetrahydromethanopterin + H2O <=> 5-Formyl-5,6,7,8-tetrahydromethanopterin + H+ (R03464, EC 3.5.4.27). Catalysed by methenyltetrahydromethanopterin cyclohydrolase: mch (N0B31_10465).
5,10-Methylenetetrahydromethanopterin => 5-Methyl-5,6,7,8-tetrahydromethanopterin. 5,10-Methylenetetrahydromethanopterin + Reduced coenzyme F420 <=> 5-Methyl-5,6,7,8-tetrahydromethanopterin + Coenzyme F420 (R04464, EC 1.5.98.2). Catalysed by 5,10-methylenetetrahydromethanopterin reductase: N0B31_17585.
Coenzyme M 7-mercaptoheptanoylthreonine-phosphate heterodisulfide => Coenzyme B + Coenzyme M. Coenzyme B + Coenzyme M + 2 Reduced ferredoxin + 2 CO2 + 2 H+ <=> Coenzyme M 7-mercaptoheptanoylthreonine-phosphate heterodisulfide + 2 Oxidized ferredoxin + 2 Formate (R11944, EC 1.8.98.6). Catalysed by formate dehydrogenase (coenzyme F420) alpha subunit: fdhF (N0B31_21065).
Acetate => Acetyl-CoA. ATP + Acetate + CoA <=> AMP + Diphosphate + Acetyl-CoA (R00235, EC 6.2.1.1). Catalysed by acetyl-CoA synthetase: N0B31_02165, acs (N0B31_03205), N0B31_03215, N0B31_07030, N0B31_13990, N0B31_15205, N0B31_15520, N0B31_16065, N0B31_20330.
Formate + Tetrahydrofolate => 10-Formyltetrahydrofolate. Tetrahydrofolate + Formate + ATP <=> ADP + Orthophosphate + 10-Formyltetrahydrofolate (R00943, EC 6.3.4.3). Catalysed by formate--tetrahydrofolate ligase: N0B31_21080.
10-Formyltetrahydrofolate => 5,10-Methenyltetrahydrofolate. 5,10-Methenyltetrahydrofolate + H2O <=> 10-Formyltetrahydrofolate + H+ (R01655, EC 3.5.4.9). Catalysed by methylenetetrahydrofolate dehydrogenase (NADP+) / methenyltetrahydrofolate cyclohydrolase: N0B31_07465, N0B31_20955, folD (N0B31_21000).
5,10-Methenyltetrahydrofolate => 5,10-Methylenetetrahydrofolate. 5,10-Methylenetetrahydrofolate + NADP+ <=> 5,10-Methenyltetrahydrofolate + NADPH (R01220, EC 1.5.1.5). Catalysed by methylenetetrahydrofolate dehydrogenase (NADP+) / methenyltetrahydrofolate cyclohydrolase: N0B31_07465, N0B31_20955, folD.
5,10-Methylenetetrahydrofolate => 5-Methyltetrahydrofolate. 5-Methyltetrahydrofolate + NAD+ <=> 5,10-Methylenetetrahydrofolate + NADH + H+ (R07168, EC 1.5.1.54). Catalysed by methylenetetrahydrofolate reductase (NADH): N0B31_20990.
3-Oxopropanoate => Acetyl-CoA. 3-Oxopropanoate + CoA + NAD+ <=> Acetyl-CoA + CO2 + NADH + H+ (R00705, EC 1.2.1.18, 1.2.1.27). Catalysed by malonate-semialdehyde dehydrogenase (acetylating) / methylmalonate-semialdehyde dehydrogenase: mmsA (N0B31_03705).
3-Oxopropanoate => Acetyl-CoA. 3-Oxopropanoate + CoA + NADP+ <=> Acetyl-CoA + CO2 + NADPH + H+ (R00706, EC 1.2.1.18). Catalysed by malonate-semialdehyde dehydrogenase (acetylating) / methylmalonate-semialdehyde dehydrogenase: mmsA.
2-Dehydro-3-deoxy-D-gluconate => 2-Dehydro-3-deoxy-6-phospho-D-gluconate. ATP + 2-Dehydro-3-deoxy-D-gluconate <=> ADP + 2-Dehydro-3-deoxy-6-phospho-D-gluconate (R01541, EC 2.7.1.178, 2.7.1.45). Catalysed by 2-dehydro-3-deoxygluconokinase: N0B31_16565.
(S)-Malate <=> Pyruvate + CO2. (S)-Malate + NADP+ <=> Pyruvate + CO2 + NADPH + H+ (R00216, EC 1.1.1.40). Catalysed by malate dehydrogenase (oxaloacetate-decarboxylating)(NADP+): N0B31_04835.
D-Ribose 5-phosphate <=> 5-Phospho-alpha-D-ribose 1-diphosphate. ATP + D-Ribose 5-phosphate <=> AMP + 5-Phospho-alpha-D-ribose 1-diphosphate (R01049, EC 2.7.6.1). Catalysed by ribose-phosphate pyrophosphokinase: prs (N0B31_13365).
2-Oxoglutarate <=> L-Glutamate. L-Glutamate + NADP+ + H2O <=> 2-Oxoglutarate + Ammonia + NADPH + H+ (R00248, EC 1.4.1.3). Catalysed by glutamate dehydrogenase (NAD(P)+): N0B31_03685, N0B31_14570.
(Z)-But-2-ene-1,2,3-tricarboxylate <=> (2S,3R)-3-Hydroxybutane-1,2,3-tricarboxylate. (2S,3R)-3-Hydroxybutane-1,2,3-tricarboxylate <=> (Z)-But-2-ene-1,2,3-tricarboxylate + H2O (R04425, EC 4.2.1.99). Catalysed by aconitate hydratase A / 2-methylisocitrate dehydratase: acnA, N0B31_17450.
D-Glyceraldehyde => D-Glycerate. D-Glyceraldehyde + H2O + Oxidized ferredoxin <=> D-Glycerate + H+ + Reduced ferredoxin (R08571, EC 1.2.7.5). Catalysed by aldehyde:ferredoxin oxidoreductase: N0B31_06570, N0B31_11855, N0B31_20150, N0B31_21115.
Pyruvate => Acetyl-CoA. Pyruvate + CoA + NAD+ <=> Acetyl-CoA + CO2 + NADH + H+ (R00209, EC 1.2.1.104). Catalysed by pyruvate dehydrogenase E1 component subunit alpha: N0B31_09755, N0B31_11745, pdhA (N0B31_15610); pyruvate dehydrogenase E1 component subunit beta: N0B31_15605; dihydrolipoyl dehydrogenase: lpdA; pyruvate dehydrogenase E2 component (dihydrolipoyllysine-residue acetyltransferase): N0B31_15600.
(S)-3-Hydroxybutanoyl-CoA <=> Acetoacetyl-CoA. (S)-3-Hydroxybutanoyl-CoA + NADP+ <=> Acetoacetyl-CoA + NADPH + H+ (R01976, EC 1.1.1.157). Catalysed by 3-hydroxybutyryl-CoA dehydrogenase: N0B31_03635.
2-Oxoglutarate => Succinyl-CoA. 2-Oxoglutarate + CoA + NAD+ <=> Succinyl-CoA + CO2 + NADH + H+ (R08549, EC 1.2.1.105). Catalysed by dihydrolipoyl dehydrogenase: lpdA.
alpha-D-Glucose 6-phosphate <=> beta-D-Fructose 6-phosphate (R02740, EC 5.3.1.9). Catalysed by glucose-6-phosphate isomerase: N0B31_12475.
L-Serine => Ammonia + Pyruvate. L-Serine <=> Pyruvate + Ammonia (R00220, EC 4.3.1.19). Catalysed by threonine dehydratase: ilvA (N0B31_15670), ilvA (N0B31_21005).
Ammonia => Carbamoyl phosphate. ATP + Ammonia + HCO3- <=> ADP + Carbamoyl phosphate + H2O (R00150, EC 2.7.2.2). Catalysed by carbamate kinase: arcC (N0B31_00270), arcC (N0B31_21400).
Formate => CO2. Formate + Coenzyme F420 <=> CO2 + Reduced coenzyme F420 (R10797, EC 1.17.98.3). Catalysed by formate dehydrogenase (coenzyme F420) alpha subunit: fdhF.

Other genes on the map:
N0B31_20530: isocitrate lyase/PEP mutase family protein [K03417; EC 4.1.3.30]

Modules complete in this genome:
Cysteine biosynthesis, serine => cysteine (M00021)
Citrate cycle, first carbon oxidation, oxaloacetate => 2-oxoglutarate (M00010)
Citrate cycle, second carbon oxidation, 2-oxoglutarate => oxaloacetate (M00011)
Glyoxylate cycle (M00012)
Glycolysis, core module involving three-carbon compounds (M00002)
PRPP biosynthesis, ribose-5P => PRPP (M00005)
Citrate cycle (TCA cycle, Krebs cycle) (M00009)
Propanoyl-CoA metabolism, propanoyl-CoA => succinyl-CoA (M00741)
Glycine cleavage system (M00621)
CAM (Crassulacean acid metabolism), dark (M00168)
Pyruvate oxidation, pyruvate => acetyl-CoA (M00307)
